A KEGG organism pathway
Organism: Acinetobacter sp. NyZ410 (Prokaryotes > Bacteria > other Gammaproteobacteria > Acinetobacter)
The steps and any description are KEGG's general ones. This genome's genes are matched to them by orthology.
Only part of this genome's gene assignments is listed here.

Reactions:
* LL-2,6-Diaminoheptanedioate <=> meso-2,6-Diaminoheptanedioate (R02735, EC 5.1.1.7). Catalysed by diaminopimelate epimerase: dapF (MTO68_05525).

This pathway is D-Amino acid metabolism - Acinetobacter sp. NyZ410.
KEGG pathway acny00470
Class: Metabolism > Metabolism of other amino acids
